Lactobacillus reuteri strain KLR2003 (Tjmoutinho/Lactobacillus): Limonene and pinene degradation
Organism: Limosilactobacillus reuteri
3 reactions and 2 genes.
The model file names no subsystems; reactions are grouped by the subsystem or pathway that their identifiers have in BiGG, VMH, KEGG or MetaCyc, so a group may be only a fragment of its pathway.

- H2O + NAD + trans-2-Methyl-5-isopropylhexa-2,5-dienal <=> NADH + 2 H+ + trans-2-Methyl-5-isopropylhexa-2,5-dienoic acid in the cytosol. trans-2-Methyl-5-isopropylhexa-2,5-dienal dehydrogenase (EC 1.2.1.-), encoded by 1598_._297_._peg_._1664.
- H2O + NAD + cis-2-Methyl-5-isopropylhexa-2,5-dienal <=> NADH + 2 H+ + cis-2-Methyl-5-isopropylhexa-2,5-dienoic acid in the cytosol. cis-2-Methyl-5-isopropylhexa-2,5-dienal dehydrogenase (EC 1.2.1.-), encoded by 1598_._297_._peg_._1664.
- H2O + 4-Isopropenyl-2-oxy-cyclohexanecarboxyl-CoA <=> H+ + 3-Isopropenylpimelyl-CoA in the cytosol. rxn04238 (EC 3.7.1.-), encoded by 1598_._297_._peg_._463.

Genes: 1598_._297_._peg_._1664, 1598_._297_._peg_._463